Alternate Carbon and Nitrogen source, Hydroxy proline metabolism in Pseudomonas putida KT2440
Subsystem of m9-EX_T4hcinnm_e:2.02-EX_fer_e:1.4505Context_Model (extrevaro/e-merlin), a genome-scale metabolic model of Pseudomonas putida KT2440. It holds 3 reactions and 3 genes.
The model file names no subsystems; reactions are grouped by the subsystem or pathway that their identifiers have in BiGG, VMH, KEGG or MetaCyc, so a group may be only a fragment of its pathway.

- Trans 4 Hydroxy L proline C5H9NO3 ⇌ Cis 4 Hydroxy D proline in the cytosol. 4 hydroxyproline epimerase, encoded by PP_1258.
- Cis 4 Hydroxy D proline + 2 Ferricytochrome c C42H52FeN8O6S2 → 1 pyrroline 4 hydroxy 2 carboxylate + 2 Ferrocytochrome c C42H53FeN8O6S2 + H+ in the cytosol. Cis 4 hydroxy D proline oxidase, encoded by PP_1255.
- 1 pyrroline 4 hydroxy 2 carboxylate + H2O + H+ → 2 5 Dioxopentanoate C5H5O4 + Ammonium in the cytosol. 1 Pyrroline 4 hydroxy 2 carboxylate aminohydrolase  decyclizing, encoded by PP_1257.